One subsystem of EMBL GEMs Aliivibrio salmonicida LFI1238, a genome-scale metabolic model of Aliivibrio salmonicida LFI1238: 3 reactions and 3 genes.
The model file names no subsystems; reactions are grouped by the subsystem or pathway that their identifiers have in BiGG, VMH, KEGG or MetaCyc, so a group may be only a fragment of its pathway.

1. Glycine C acetyltransferase  irreversible, EC 2.3.1.37
   L-2-Amino-3-oxobutanoate + CoA -> Acetyl-CoA + Glycine  (cytosol)
   Genes: WP_012552111.1

2. L-allo-Threonine Aldolase, EC 4.1.2.5
   L-Allo-threonine -> Acetaldehyde + Glycine  (cytosol)
   Genes: WP_012549648.1 or WP_083799317.1

3. Threonine aldolase, EC 4.1.2.5
   L-Threonine -> Acetaldehyde + Glycine  (cytosol)
   Genes: WP_012549648.1 or WP_083799317.1

Genes: WP_012552111.1, WP_012549648.1, WP_083799317.1

Subsystem: Glycine, serine, alanine, and threonine metabolism